SRR22360822_bin.23 (ParkinsonLab/Chicken_microbiome): salinosporamide A biosynthesis
Organism: an organism or community that the file does not name
11 reactions and 1 gene.

1. Adenosine:phosphate alpha-D-ribosyltransferase, EC 2.4.2.1
   Phosphate + Adenosine ⇌ Ribose 1-phosphate + Adenine  (cytosol)
   Genes: k141_85235_4347_3619
   KEGG R01561; MetaNetX MNXR103343

2. Deoxyadenosine:orthophosphate ribosyltransferase, EC 2.4.2.1
   Phosphate + Deoxyadenosine ⇌ Adenine + deoxyribose-1-phosphate  (cytosol)
   Genes: k141_85235_4347_3619
   KEGG R02557; MetaNetX MNXR103344

3. Deoxyguanosine:orthophosphate ribosyltransferase, EC 2.4.2.1
   Phosphate + Deoxyguanosine ⇌ Guanine + deoxyribose-1-phosphate  (cytosol)
   Genes: k141_85235_4347_3619
   KEGG R01969; MetaNetX MNXR103346

4. guanosine:phosphate alpha-D-ribosyltransferase, EC 2.4.2.1
   Phosphate + Guanosine ⇌ Ribose 1-phosphate + Guanine  (cytosol)
   Genes: k141_85235_4347_3619
   KEGG R02147; MetaNetX MNXR103345

5. inosine:phosphate alpha-D-ribosyltransferase, EC 2.4.2.1
   Phosphate + Inosine ⇌ Ribose 1-phosphate + HYXN  (cytosol)
   Genes: k141_85235_4347_3619
   KEGG R01863; MetaNetX MNXR103347

6. Deoxyinosine:orthophosphate ribosyltransferase, EC 2.4.2.1
   Phosphate + Deoxyinosine ⇌ HYXN + deoxyribose-1-phosphate  (cytosol)
   Genes: k141_85235_4347_3619
   KEGG R02748; MetaNetX MNXR103348

7. deoxyuridine:orthophosphate 2-deoxy-D-ribosyltransferase, EC 2.4.2.1
   Phosphate + Deoxyuridine ⇌ Uracil + deoxyribose-1-phosphate  (cytosol)
   Genes: k141_85235_4347_3619
   KEGG R02484; MetaNetX MNXR97818

8. purine-nucleoside:phosphate ribosyltransferase, EC 2.4.2.1
   Phosphate + Nebularine ⇌ Ribose 1-phosphate + Purine  (cytosol)
   Genes: k141_85235_4347_3619
   KEGG R08368; MetaNetX MNXR103350

9. N-Ribosylnicotinamide:orthophosphate ribosyltransferase, EC 2.4.2.1
   Phosphate + N-Ribosylnicotinamide → H+ + Ribose 1-phosphate + Nicotinamide  (cytosol)
   Genes: k141_85235_4347_3619
   KEGG R02294; MetaNetX MNXR103048

10. Nicotinate D-ribonucleoside:orthophosphate ribosyltransferase, EC 2.4.2.1
   Phosphate + Nicotinate D-ribonucleoside → H+ + Ribose 1-phosphate + Niacin  (cytosol)
   Genes: k141_85235_4347_3619
   KEGG R02295; MetaNetX MNXR102011

11. Xanthosine:orthophosphate ribosyltransferase, EC 2.4.2.1
   Phosphate + Xanthosine → Ribose 1-phosphate + XAN  (cytosol)
   Genes: k141_85235_4347_3619
   KEGG R02297; MetaNetX MNXR103349